Rhodoluna (celawson87/reverseEcology): Ubiquinone and other terpenoid-quinone biosynthesis
Organism: an organism or community that the file does not name
7 reactions and 7 genes.
The model file names no subsystems; reactions are grouped by the subsystem or pathway that their identifiers have in BiGG, VMH, KEGG or MetaCyc, so a group may be only a fragment of its pathway.

reaction | equation | compartment | EC | gene rule | PMID
rxn01258_c: Chorismate hydroxymutase | Chorismate <=> Isochorismate | cytosol | 5.4.4.2, 5.4.99.6 | Rhodoluna_CDS_1583 or Rhodoluna_CDS_1583 | -
rxn11702_c: 2-succinyl-5-enolpyruvyl-6-hydroxy-3-cyclohexene-1-carboxylate | 2-Oxoglutarate + H+ + Isochorismate => CO2 + 2-Succinyl-5-enolpyruvyl-6-hydroxy-3-cyclohexene-1-carboxylate | cytosol | 2.2.1.9 | Rhodoluna_CDS_1582 | -
rxn00527_c: L-Tyrosine:2-oxoglutarate aminotransferase | 2-Oxoglutarate + L-Tyrosine <=> L-Glutamate + p-hydroxyphenylpyruvate | cytosol | 2.6.1.1, 2.6.1.5, 2.6.1.57 | Rhodoluna_CDS_1849 and unknown gene | -
rxn02832_c: O-succinylbenzoate-CoA synthase | SHCHC => H2O + Succinylbenzoate | cytosol | 4.2.1.113 | Rhodoluna_CDS_1576 | -
rxn02831_c: O-Succinylbenzoate:CoA ligase (AMP-forming) | ATP + CoA + H+ + Succinylbenzoate => PPi + AMP + Succinylbenzoyl-CoA | cytosol | 6.2.1.26 | Rhodoluna_CDS_1578 | -
rxn05024_c: rxn05024 | H+ + Succinylbenzoyl-CoA => H2O + 1,4-Dihydroxy-2-naphthoyl-CoA | cytosol | 4.1.3.36 | Rhodoluna_CDS_1577 | -
rxn03394_c: rxn03394 | NADPH + O2 + H+ + 2-Octaprenylphenol => H2O + NADP + 2-Octaprenyl-6-hydroxyphenol | cytosol | 1.14.13.- | Rhodoluna_CDS_1645 | -

Genes: Rhodoluna_CDS_1583, Rhodoluna_CDS_1849, Rhodoluna_CDS_1582, Rhodoluna_CDS_1577, Rhodoluna_CDS_1578, Rhodoluna_CDS_1576, Rhodoluna_CDS_1645